Path2Models BMID000000140313: Glucosinolate biosynthesis
Organism: Streptomyces bingchenggensis (strain BCW-1)
3 reactions and 7 genes.
The model assigns no subsystems; reactions are grouped by the KEGG pathway of their KEGG reaction, so a group may be only a fragment of its pathway. Arrows are two-way because the pipeline did not curate directions.

reaction | equation | compartment | EC | gene rule | PMID
L-Valine:2-oxoglutarate aminotransferase | 3-methyl-2-oxobutanoate + L-glutamate <=> L-valine zwitterion + 2-oxoglutarate | intracellular | 2.6.1.42, 2.6.1.6 | SBI_02425 or SBI_03530 or SBI_00903 or SBI_04238 or SBI_05732 or MetaCyc_GHKA_1814_MONOMER or MetaCyc_GHKA_3552_MONOMER | -
L-Isoleucine:2-oxoglutarate aminotransferase | 2-oxoglutarate + L-isoleucine zwitterion <=> (S)-3-methyl-2-oxovalerate + L-glutamate | intracellular | 2.6.1.42, 2.6.1.67 | SBI_02425 or SBI_03530 or MetaCyc_GHKA_1814_MONOMER or MetaCyc_GHKA_3552_MONOMER | -
L-Leucine:2-oxoglutarate aminotransferase | 4-methyl-2-oxopentanoate + L-glutamate <=> L-leucine zwitterion + 2-oxoglutarate | intracellular | 2.6.1.42, 2.6.1.6, 2.6.1.67 | SBI_02425 or SBI_03530 or MetaCyc_GHKA_1814_MONOMER or MetaCyc_GHKA_3552_MONOMER | -